Glycolysis / Gluconeogenesis;Alanine and aspartate metabolism in an organism or community that the file does not name
Subsystem of iCZ843_H_2 (abzuniga22/gem3), a genome-scale metabolic model of an organism or community that the file does not name. It holds 5 reactions and 7 genes.
The model file names no subsystems; reactions are grouped by the subsystem or pathway that their identifiers have in BiGG, VMH, KEGG or MetaCyc, so a group may be only a fragment of its pathway.

1. pyruvate dehydrogenase (lipoamide), mitochondrial irreversible (PDHam1mi), EC 1.2.4.1, 2.2.1.6, 4.1.1.1
   H+ + Pyruvate + Thiamine diphosphate -> 2-(alpha-Hydroxyethyl)thiamine diphosphate + CO2  (mitochondrion)
   Genes: maker_Scaffold_69-augustus-gene-0.78 and maker_Scaffold_921-snap-gene-0.29

2. pyruvate dehydrogenase (dihydrolipoamide acetyltransferase) (PDHe2r), EC 2.3.1.12, 2.3.1.168
   S-Acetyldihydrolipoamide + Coenzyme A <-> Acetyl-CoA + Dihydrolipoamide  (mitochondrion)
   Genes: (maker_Scaffold_224-snap-gene-0.66) or (augustus_masked_Scaffold_3180-abinit-gene-0.0) or (maker_Scaffold_635-augustus-gene-0.162)

3. pyruvate dehydrogenase (acetyl-transferring) (PDHam1hi), EC 1.2.4.1, 2.2.1.6, 4.1.1.1
   H+ + Pyruvate + Thiamine diphosphate -> 2-(alpha-Hydroxyethyl)thiamine diphosphate + CO2  (chloroplast)
   Genes: maker_Scaffold_176-augustus-gene-0.194 and genemark_Scaffold_484-abinit-gene-0.7

4. Pyruvate dehydrogenase (lipoamide), chloroplast irreversible (PDHam2hi), EC 1.2.4.1
   2-(alpha-Hydroxyethyl)thiamine diphosphate + Lipoamide -> S-Acetyldihydrolipoamide + Thiamine diphosphate  (chloroplast)
   Genes: maker_Scaffold_176-augustus-gene-0.194 and genemark_Scaffold_484-abinit-gene-0.7

5. pyruvate dehydrogenase (dihydrolipoamide acetyltransferase), chloroplast (PDHe2hr), EC 2.3.1.12, 2.3.1.168
   S-Acetyldihydrolipoamide + Coenzyme A <-> Acetyl-CoA + Dihydrolipoamide  (chloroplast)
   Genes: (maker_Scaffold_224-snap-gene-0.66) or (augustus_masked_Scaffold_3180-abinit-gene-0.0) or (maker_Scaffold_635-augustus-gene-0.162)